A KEGG organism pathway
Organism: Streptomyces ficellus (Prokaryotes > Bacteria > Actinomycetota > Streptomyces) (part 3 of 9)
Genes are placed on KEGG's reference pathway by orthology. The organism may not use every step.

[Reaction sequence 28]
(3) L-Aspartate 4-semialdehyde <=> L-2,4-Diaminobutanoate. L-Glutamate + L-Aspartate 4-semialdehyde <=> 2-Oxoglutarate + L-2,4-Diaminobutanoate (R06977, EC 2.6.1.76). Catalysed by diaminobutyrate-2-oxoglutarate transaminase: EIZ62_07550, ectB (EIZ62_25780).
(4) L-2,4-Diaminobutanoate <=> N(gamma)-Acetyldiaminobutyrate. L-2,4-Diaminobutanoate + Acetyl-CoA <=> N(gamma)-Acetyldiaminobutyrate + CoA (R06978, EC 2.3.1.178). Catalysed by L-2,4-diaminobutyric acid acetyltransferase: ectA (EIZ62_25785).
(5) N(gamma)-Acetyldiaminobutyrate <=> Ectoine. N(gamma)-Acetyldiaminobutyrate <=> H2O + Ectoine (R06979, EC 4.2.1.108). Catalysed by L-ectoine synthase: EIZ62_25775.

[Reaction sequence 29]
(1) L-Aspartate <=> Iminoaspartate. L-Aspartate + Oxygen <=> Iminoaspartate + Hydrogen peroxide (R00481, EC 1.4.3.16). Catalysed by L-aspartate oxidase: EIZ62_14125.
(2) Iminoaspartate <=> Quinolinate. Quinolinate + 2 H2O + Orthophosphate <=> Iminoaspartate + Glycerone phosphate (R04292, EC 2.5.1.72). Catalysed by quinolinate synthase: nadA (EIZ62_24295).
(3) Quinolinate <=> Nicotinate D-ribonucleotide. Nicotinate D-ribonucleotide + Diphosphate + CO2 <=> Quinolinate + 5-Phospho-alpha-D-ribose 1-diphosphate (R03348, EC 2.4.2.19). Catalysed by nicotinate-nucleotide pyrophosphorylase (carboxylating): EIZ62_14120.
(4) Nicotinate D-ribonucleotide <=> Deamino-NAD+. ATP + Nicotinate D-ribonucleotide <=> Diphosphate + Deamino-NAD+ (R03005, EC 2.7.7.18). Catalysed by nicotinate-nucleotide adenylyltransferase: EIZ62_22360.
(5) Deamino-NAD+ <=> NAD+. ATP + Deamino-NAD+ + L-Glutamine + H2O <=> AMP + Diphosphate + NAD+ + L-Glutamate (R00257, EC 6.3.5.1). Catalysed by NAD+ synthase (glutamine-hydrolysing): EIZ62_23830.

[Reaction sequence 30]
(1) L-Valine <=> 3-Methyl-2-oxobutanoic acid. Reaction R01214 (EIZ62_08885, EIZ62_27500), as in step 5 of reaction sequence 4.
(2) 3-Methyl-2-oxobutanoic acid <=> 2-Dehydropantoate. 5,10-Methylenetetrahydrofolate + 3-Methyl-2-oxobutanoic acid + H2O <=> Tetrahydrofolate + 2-Dehydropantoate (R01226, EC 2.1.2.11). Catalysed by 3-methyl-2-oxobutanoate hydroxymethyltransferase: panB (EIZ62_23815).
(3) 2-Dehydropantoate <=> (R)-Pantoate. (R)-Pantoate + NADP+ <=> 2-Dehydropantoate + NADPH + H+ (R02472, EC 1.1.1.169). Catalysed by 2-dehydropantoate 2-reductase: EIZ62_02260.
(4) New starting compound: L-Aspartate <=> beta-Alanine. L-Aspartate <=> beta-Alanine + CO2 (R00489, EC 4.1.1.11, 4.1.1.15). Catalysed by aspartate 1-decarboxylase: EIZ62_03505; glutamate decarboxylase: EIZ62_31345.
(5) (R)-Pantoate + beta-Alanine <=> Pantothenate. ATP + (R)-Pantoate + beta-Alanine <=> AMP + Diphosphate + Pantothenate (R02473, EC 6.3.2.1). Catalysed by pantoate--beta-alanine ligase: EIZ62_14130.

[Reaction sequence 31]
(1) Pantothenate <=> D-4'-Phosphopantothenate. ATP + Pantothenate <=> ADP + D-4'-Phosphopantothenate (R03018, EC 2.7.1.33). Catalysed by type I pantothenate kinase: EIZ62_12830; type III pantothenate kinase: EIZ62_14115.
(2) D-4'-Phosphopantothenate <=> (R)-4'-Phosphopantothenoyl-L-cysteine. CTP + D-4'-Phosphopantothenate + L-Cysteine <=> CMP + Diphosphate + (R)-4'-Phosphopantothenoyl-L-cysteine (R04231, EC 6.3.2.5). Catalysed by phosphopantothenoylcysteine decarboxylase / phosphopantothenate---cysteine ligase: coaBC (EIZ62_27855).
(3) (R)-4'-Phosphopantothenoyl-L-cysteine <=> Pantetheine 4'-phosphate. (R)-4'-Phosphopantothenoyl-L-cysteine <=> Pantetheine 4'-phosphate + CO2 (R03269, EC 4.1.1.36). Catalysed by phosphopantothenoylcysteine decarboxylase / phosphopantothenate---cysteine ligase: coaBC.
(4) Pantetheine 4'-phosphate <=> Dephospho-CoA. ATP + Pantetheine 4'-phosphate <=> Diphosphate + Dephospho-CoA (R03035, EC 2.7.7.3). Catalysed by pantetheine-phosphate adenylyltransferase: EIZ62_08535.
(5) Dephospho-CoA <=> CoA. ATP + Dephospho-CoA <=> ADP + CoA (R00130, EC 2.7.1.24). Catalysed by dephospho-CoA kinase: EIZ62_25245.

[Reaction sequence 32]
(1) Pimeloyl-[acyl-carrier protein] <=> 8-Amino-7-oxononanoate. Pimeloyl-[acyl-carrier protein] + L-Alanine <=> 8-Amino-7-oxononanoate + Acyl-carrier protein + CO2 (R10124, EC 2.3.1.47). Catalysed by 8-amino-7-oxononanoate synthase: EIZ62_28815.
(2) New starting compound: Pimeloyl-CoA <=> 8-Amino-7-oxononanoate. Pimeloyl-CoA + L-Alanine <=> 8-Amino-7-oxononanoate + CoA + CO2 (R03210, EC 2.3.1.47). Catalysed by 8-amino-7-oxononanoate synthase: EIZ62_28815.
(3) 8-Amino-7-oxononanoate <=> 7,8-Diaminononanoate. S-Adenosyl-L-methionine + 8-Amino-7-oxononanoate <=> S-Adenosyl-4-methylthio-2-oxobutanoate + 7,8-Diaminononanoate (R03231, EC 2.6.1.62). Catalysed by adenosylmethionine---8-amino-7-oxononanoate aminotransferase: EIZ62_28805.
(4) 7,8-Diaminononanoate <=> Dethiobiotin. ATP + 7,8-Diaminononanoate + CO2 <=> ADP + Orthophosphate + Dethiobiotin (R03182, EC 6.3.3.3). Catalysed by dethiobiotin synthetase: bioD (EIZ62_28800).
(5) Dethiobiotin <=> Biotin. Dethiobiotin + Sulfur donor + 2 S-Adenosyl-L-methionine + 2 e- + 2 H+ <=> Biotin + 2 L-Methionine + 2 5'-Deoxyadenosine (R01078, EC 2.8.1.6). Catalysed by biotin synthase: bioB (EIZ62_28810).

[Reaction sequence 33 (genes listed for only part of it)]
(1) L-Lysine <=> Cadaverine. L-Lysine <=> Cadaverine + CO2 (R00462, EC 4.1.1.18). Catalysed by lysine decarboxylase: EIZ62_21545.
(2) Cadaverine <=> N-Hydroxycadaverine. Cadaverine + FADH2 + Oxygen <=> N-Hydroxycadaverine + FAD + H2O (R13598, EC 1.14.13.-). Catalysed by putrescine/cadaverine/1,3-diaminopropane N-hydroxylase: EIZ62_06225, EIZ62_21540, EIZ62_25125.
(3) N-Hydroxycadaverine <=> N1-Hydroxy-N1-succinylcadaverine. N-Hydroxycadaverine + Succinyl-CoA <=> N1-Hydroxy-N1-succinylcadaverine + CoA (R13599, EC 2.3.1.-). Catalysed by hydroxycadaverine acyltransferase: EIZ62_21535.
(4) N1-Hydroxy-N1-succinylcadaverine <=> Desferrioxamine G1. 3 N1-Hydroxy-N1-succinylcadaverine + ATP <=> Desferrioxamine G1 + Diphosphate + AMP + H2O (R13601, EC 6.3.2.-). Catalysed by desferrioxamine E synthetase: EIZ62_21530.
(5) Desferrioxamine G1 <=> Desferrioxamine E. Desferrioxamine G1 + ATP <=> Desferrioxamine E + Diphosphate + AMP (R13602, EC 2.3.1.-). Catalysed by desferrioxamine E synthetase: EIZ62_21530.
(6) From the product of step 2: N-Hydroxycadaverine <=> N-Hydroxy-N-acetylcadaverine. N-Hydroxycadaverine + Acetyl-CoA <=> N-Hydroxy-N-acetylcadaverine + CoA (R13600). Catalysed by hydroxycadaverine acyltransferase: EIZ62_21535.
(7) N-Hydroxy-N-acetylcadaverine + N1-Hydroxy-N1-succinylcadaverine <=> Deferoxamine. Reaction R13603. No gene is listed for this step.

[Reaction sequence 34]
(1) L-Glutamate <=> 4-Aminobutanoate. L-Glutamate <=> 4-Aminobutanoate + CO2 (R00261, EC 4.1.1.15). Catalysed by glutamate decarboxylase: EIZ62_31345.
(2) 4-Aminobutanoate <=> Succinate semialdehyde. 4-Aminobutanoate + 2-Oxoglutarate <=> Succinate semialdehyde + L-Glutamate (R01648, EC 2.6.1.19). Catalysed by 4-aminobutyrate aminotransferase: EIZ62_05585; 4-aminobutyrate aminotransferase / (S)-3-amino-2-methylpropionate transaminase / 5-aminovalerate transaminase: gabT (EIZ62_08125).
(3) Succinate semialdehyde <=> Succinate. Succinate semialdehyde + NAD+ + H2O <=> Succinate + NADH + H+ (R00713, EC 1.2.1.16). Catalysed by succinate-semialdehyde dehydrogenase / glutarate-semialdehyde dehydrogenase: EIZ62_12630, EIZ62_30950. Alternatively: Succinate semialdehyde + NADP+ + H2O <=> Succinate + NADPH + H+ (R00714, EC 1.2.1.16, 1.2.1.79). Catalysed by succinate-semialdehyde dehydrogenase / glutarate-semialdehyde dehydrogenase: EIZ62_12630, EIZ62_30950.

[Reaction sequence 35]
(1) IMP <=> N6-(1,2-Dicarboxyethyl)-AMP. GTP + IMP + L-Aspartate <=> GDP + Orthophosphate + N6-(1,2-Dicarboxyethyl)-AMP (R01135, EC 6.3.4.4). Catalysed by adenylosuccinate synthase: EIZ62_15010.
(2) N6-(1,2-Dicarboxyethyl)-AMP <=> AMP. N6-(1,2-Dicarboxyethyl)-AMP <=> Fumarate + AMP (R01083, EC 4.3.2.2). Catalysed by adenylosuccinate lyase: EIZ62_28745.
(3) AMP <=> ADP. ATP + AMP <=> 2 ADP (R00127, EC 2.7.4.3). Catalysed by adenylate kinase: EIZ62_12905.
(4) ADP <=> ATP. ATP + NDP <=> ADP + Nucleoside triphosphate (R00331, EC 2.7.4.6). Catalysed by nucleoside-diphosphate kinase: EIZ62_22185.

[Reaction sequence 36]
(1) Sulfate <=> Adenylyl sulfate. ATP + Sulfate <=> Diphosphate + Adenylyl sulfate (R00529, EC 2.7.7.4). Catalysed by sulfate adenylyltransferase subunit 1: EIZ62_06065, EIZ62_06440; sulfate adenylyltransferase subunit 2: EIZ62_06070, cysD (EIZ62_06435).
(2) Adenylyl sulfate <=> 3'-Phosphoadenylyl sulfate. ATP + Adenylyl sulfate <=> ADP + 3'-Phosphoadenylyl sulfate (R00509, EC 2.7.1.25). Catalysed by adenylylsulfate kinase: cysC (EIZ62_06075), cysC (EIZ62_06430).
(3) 3'-Phosphoadenylyl sulfate <=> Sulfite. Thioredoxin + 3'-Phosphoadenylyl sulfate <=> Thioredoxin disulfide + Sulfite + Adenosine 3',5'-bisphosphate (R02021, EC 1.8.4.8). Catalysed by phosphoadenosine phosphosulfate reductase: EIZ62_06425.
(4) Sulfite <=> Hydrogen sulfide. Hydrogen sulfide + 6 Oxidized ferredoxin + 3 H2O <=> Sulfite + 6 Reduced ferredoxin + 6 H+ (R00859, EC 1.8.7.1). Catalysed by sulfite reductase (ferredoxin): EIZ62_06415.

[Reaction sequence 37]
(1) alpha-D-Glucose <=> alpha-D-Glucose 6-phosphate. Reaction R01786 (EIZ62_05720, EIZ62_18010, EIZ62_24480, EIZ62_29400), as in step 1 of reaction sequence 6. Alternatively: Reaction R02189 (EIZ62_11370), as in step 1 of reaction sequence 6.
(2) alpha-D-Glucose 6-phosphate <=> D-Glucose 1-phosphate. D-Glucose 1-phosphate <=> alpha-D-Glucose 6-phosphate (R00959, EC 5.4.2.2). Catalysed by phosphoglucomutase: EIZ62_02005.
(3) D-Glucose 1-phosphate <=> UDP-glucose. UTP + D-Glucose 1-phosphate <=> Diphosphate + UDP-glucose (R00289, EC 2.7.7.9). Catalysed by UTP--glucose-1-phosphate uridylyltransferase: galU (EIZ62_19395).

[Reaction sequence 38]
(1) Choline <=> Betaine aldehyde. Choline + Oxygen <=> Betaine aldehyde + Hydrogen peroxide (R01022, EC 1.1.3.17). Catalysed by choline oxidase: EIZ62_31670.
(2) Betaine aldehyde <=> Betaine. Betaine aldehyde + NAD+ + H2O <=> Betaine + NADH + 2 H+ (R02565, EC 1.2.1.8). Catalysed by betaine-aldehyde dehydrogenase: EIZ62_01615, EIZ62_08165, EIZ62_08215, EIZ62_12415, EIZ62_31680. Alternatively: Betaine aldehyde + NADP+ + H2O <=> Betaine + NADPH + 2 H+ (R02566, EC 1.2.1.8). Catalysed by betaine-aldehyde dehydrogenase: EIZ62_01615, EIZ62_08165, EIZ62_08215, EIZ62_12415, EIZ62_31680. Alternatively: Betaine aldehyde + Oxygen + H2O <=> Betaine + Hydrogen peroxide (R08211, EC 1.1.3.17). Catalysed by choline oxidase: EIZ62_31670.

[Reaction sequence 39]
(1) Glycine + Lipoylprotein <=> [Protein]-S8-aminomethyldihydrolipoyllysine + CO2 (R03425, EC 1.4.4.2). Catalysed by glycine cleavage system P protein (glycine dehydrogenase): gcvP (EIZ62_28365).
(2) [Protein]-S8-aminomethyldihydrolipoyllysine + Tetrahydrofolate <=> Dihydrolipoylprotein + 5,10-Methylenetetrahydrofolate + Ammonia (R04125, EC 2.1.2.10). Catalysed by glycine cleavage system T protein (aminomethyltransferase): gcvT (EIZ62_09145).
(3) Dihydrolipoylprotein <=> Lipoylprotein. Dihydrolipoylprotein + NAD+ <=> Lipoylprotein + NADH + H+ (R03815, EC 1.8.1.4). Catalysed by dihydrolipoyl dehydrogenase: lpdA.
(4) From the substrate of step 2: Glycine + Tetrahydrofolate <=> Ammonia + 5,10-Methylenetetrahydrofolate. Glycine + Tetrahydrofolate + NAD+ <=> 5,10-Methylenetetrahydrofolate + Ammonia + CO2 + NADH + H+ (R01221, EC 1.4.1.27). Catalysed by glycine cleavage system P protein (glycine dehydrogenase): gcvP; dihydrolipoyl dehydrogenase: lpdA; glycine cleavage system T protein (aminomethyltransferase): gcvT; glycine cleavage system H protein: gcvH (EIZ62_09150).

[Reaction sequence 40]
(1) D-Galactose <=> alpha-D-Galactose (R10619, EC 5.1.3.3). Catalysed by aldose 1-epimerase: EIZ62_15080, EIZ62_23000.
(2) alpha-D-Galactose <=> alpha-D-Galactose 1-phosphate. ATP + alpha-D-Galactose <=> ADP + alpha-D-Galactose 1-phosphate (R01092, EC 2.7.1.6). Catalysed by galactokinase: galK (EIZ62_19645).
(3) alpha-D-Galactose 1-phosphate + UDP-glucose <=> UDP-alpha-D-galactose + D-Glucose 1-phosphate. UDP-glucose + alpha-D-Galactose 1-phosphate <=> D-Glucose 1-phosphate + UDP-alpha-D-galactose (R00955, EC 2.7.7.12). Catalysed by UDPglucose--hexose-1-phosphate uridylyltransferase: galT (EIZ62_19635).
(4) UDP-alpha-D-galactose <=> UDP-glucose. UDP-glucose <=> UDP-alpha-D-galactose (R00291, EC 5.1.3.2). Catalysed by UDP-glucose 4-epimerase: galE (EIZ62_04410), EIZ62_13900, galE (EIZ62_19640), galE (EIZ62_22260).

[Reaction sequence 41]
(1) 3-Methyl-2-oxobutanoic acid + Acetyl-CoA <=> alpha-Isopropylmalate. alpha-Isopropylmalate + CoA <=> Acetyl-CoA + 3-Methyl-2-oxobutanoic acid + H2O (R01213, EC 2.3.3.13). Catalysed by 2-isopropylmalate synthase: EIZ62_03925, EIZ62_08850, leuA (EIZ62_22600).
(2) alpha-Isopropylmalate => (2R,3S)-3-Isopropylmalate. alpha-Isopropylmalate <=> 2-Isopropylmaleate + H2O (R03968, EC 4.2.1.33). Catalysed by 3-isopropylmalate/(R)-2-methylmalate dehydratase large subunit: leuC (EIZ62_08620); 3-isopropylmalate/(R)-2-methylmalate dehydratase small subunit: leuD (EIZ62_08615). Then: (2R,3S)-3-Isopropylmalate <=> 2-Isopropylmaleate + H2O (R04001, EC 4.2.1.33). Catalysed by 3-isopropylmalate/(R)-2-methylmalate dehydratase large subunit: leuC; 3-isopropylmalate/(R)-2-methylmalate dehydratase small subunit: leuD.
(3) (2R,3S)-3-Isopropylmalate <=> 4-Methyl-2-oxopentanoate. (2R,3S)-3-Isopropylmalate + NAD+ <=> (2S)-2-Isopropyl-3-oxosuccinate + NADH + H+ (R04426, EC 1.1.1.85). Catalysed by 3-isopropylmalate dehydrogenase: EIZ62_08890. Then: 4-Methyl-2-oxopentanoate + CO2 <=> (2S)-2-Isopropyl-3-oxosuccinate (R01652). Non-enzymatic.

[Reaction sequence 42]
(1) D-Glucose 1-phosphate <=> dTDP-glucose. dTTP + D-Glucose 1-phosphate <=> Diphosphate + dTDP-glucose (R02328, EC 2.7.7.24). Catalysed by glucose-1-phosphate thymidylyltransferase: EIZ62_03935, rfbA (EIZ62_09605), EIZ62_20465.
(2) dTDP-glucose <=> dTDP-4-oxo-6-deoxy-D-glucose. dTDP-glucose <=> dTDP-4-oxo-6-deoxy-D-glucose + H2O (R06513, EC 4.2.1.46). Catalysed by dTDP-glucose 4,6-dehydratase: rfbB (EIZ62_03930), rfbB (EIZ62_09580), rfbB (EIZ62_20460), EIZ62_30470.
(3) dTDP-4-oxo-6-deoxy-D-glucose <=> dTDP-4-dehydro-beta-L-rhamnose (R06514, EC 5.1.3.13). Catalysed by dTDP-4-dehydrorhamnose 3,5-epimerase: EIZ62_20430.
(4) dTDP-4-dehydro-beta-L-rhamnose <=> dTDP-L-rhamnose. dTDP-L-rhamnose + NADP+ <=> dTDP-4-dehydro-beta-L-rhamnose + NADPH + H+ (R02777, EC 1.1.1.133). Catalysed by dTDP-4-dehydrorhamnose reductase: rfbD (EIZ62_20455).

[Reaction sequence 43]
(1) Octanoyl-[acp] <=> [Lipoyl-carrier protein E2]-N6-octanoyl-L-lysine. Octanoyl-[acp] + Lipoyl-carrier protein E2 <=> [Lipoyl-carrier protein E2]-N6-octanoyl-L-lysine + Acyl-carrier protein (R12427, EC 2.3.1.181). Catalysed by lipoyl(octanoyl) transferase: lipB (EIZ62_24130).
(2) [Lipoyl-carrier protein E2]-N6-octanoyl-L-lysine <=> Enzyme N6-(dihydrolipoyl)lysine. [Lipoyl-carrier protein E2]-N6-octanoyl-L-lysine + [Fe-S] cluster scaffold protein carrying a [4Fe-4S]2+ cluster + 2 S-Adenosyl-L-methionine + 2 Reduced [2Fe-2S] ferredoxin + 8 H+ <=> Enzyme N6-(dihydrolipoyl)lysine + [Fe-S] cluster scaffold protein + 2 Hydrogen sulfide + 4 Fe2+ + 2 L-Methionine + 2 5'-Deoxyadenosine + 2 Oxidized [2Fe-2S] ferredoxin (R12423, EC 2.8.1.8). Catalysed by lipoyl synthase: lipA (EIZ62_24125).
(3) From the substrate of step 1: Octanoyl-[acp] <=> [Glycine cleavage system H]-N6-octanoyl-L-lysine. Octanoyl-[acp] + Glycine cleavage system H <=> [Glycine cleavage system H]-N6-octanoyl-L-lysine + Acyl-carrier protein (R12428, EC 2.3.1.181). Catalysed by lipoyl(octanoyl) transferase: lipB.
(4) [Glycine cleavage system H]-N6-octanoyl-L-lysine <=> Dihydrolipoylprotein. [Glycine cleavage system H]-N6-octanoyl-L-lysine + [Fe-S] cluster scaffold protein carrying a [4Fe-4S]2+ cluster + 2 S-Adenosyl-L-methionine + 2 Reduced [2Fe-2S] ferredoxin + 8 H+ <=> Dihydrolipoylprotein + [Fe-S] cluster scaffold protein + 2 Hydrogen sulfide + 4 Fe2+ + 2 L-Methionine + 2 5'-Deoxyadenosine + 2 Oxidized [2Fe-2S] ferredoxin (R12424, EC 2.8.1.8). Catalysed by lipoyl synthase: lipA.

[Reaction sequence 44]
(1) L-Ornithine <=> L-Glutamate 5-semialdehyde. L-Ornithine + 2-Oxoglutarate <=> L-Glutamate 5-semialdehyde + L-Glutamate (R00667, EC 2.6.1.13). Catalysed by ornithine--oxo-acid transaminase: EIZ62_04325, rocD (EIZ62_06060), rocD (EIZ62_12350).
(2) L-Glutamate 5-semialdehyde <=> (S)-1-Pyrroline-5-carboxylate. L-Glutamate 5-semialdehyde <=> (S)-1-Pyrroline-5-carboxylate + H2O (R03314). Non-enzymatic.
(3) (S)-1-Pyrroline-5-carboxylate <=> L-Proline. L-Proline + NAD+ <=> (S)-1-Pyrroline-5-carboxylate + NADH + H+ (R01248, EC 1.5.1.2). Catalysed by pyrroline-5-carboxylate reductase: proC (EIZ62_13950). Alternatively: L-Proline + NADP+ <=> (S)-1-Pyrroline-5-carboxylate + NADPH + H+ (R01251, EC 1.5.1.2). Catalysed by pyrroline-5-carboxylate reductase: proC.
(4) L-Proline <=> (S)-1-Pyrroline-5-carboxylate. L-Proline + Quinone <=> (S)-1-Pyrroline-5-carboxylate + Hydroquinone (R01253, EC 1.5.5.2). Catalysed by proline dehydrogenase: EIZ62_08910, EIZ62_21145.

[Reaction sequence 45]
(1) 3-Phospho-D-glycerate <=> 3-Phosphonooxypyruvate. 3-Phospho-D-glycerate + NAD+ <=> 3-Phosphonooxypyruvate + NADH + H+ (R01513, EC 1.1.1.95). Catalysed by D-3-phosphoglycerate dehydrogenase / 2-oxoglutarate reductase: EIZ62_08920, EIZ62_19195, EIZ62_30540.
(2) 3-Phosphonooxypyruvate <=> O-Phospho-L-serine. O-Phospho-L-serine + 2-Oxoglutarate <=> 3-Phosphonooxypyruvate + L-Glutamate (R04173, EC 2.6.1.52). Catalysed by phosphoserine aminotransferase: serC (EIZ62_18435).
(3) O-Phospho-L-serine <=> L-Serine. O-Phospho-L-serine + H2O <=> L-Serine + Orthophosphate (R00582, EC 3.1.3.3). Catalysed by phosphoserine phosphatase: serB (EIZ62_26055).

[Reaction sequence 46]
(1) Dimethylallyl diphosphate + Isopentenyl diphosphate <=> Geranyl diphosphate. Dimethylallyl diphosphate + Isopentenyl diphosphate <=> Diphosphate + Geranyl diphosphate (R01658, EC 2.5.1.1). Catalysed by geranylgeranyl diphosphate synthase, type I: EIZ62_04355, EIZ62_04945, EIZ62_10565, EIZ62_30135.
(2) Geranyl diphosphate + Isopentenyl diphosphate <=> trans,trans-Farnesyl diphosphate. Geranyl diphosphate + Isopentenyl diphosphate <=> Diphosphate + trans,trans-Farnesyl diphosphate (R02003, EC 2.5.1.10). Catalysed by geranylgeranyl diphosphate synthase, type I: EIZ62_04355, EIZ62_04945, EIZ62_10565, EIZ62_30135.
(3) trans,trans-Farnesyl diphosphate + Isopentenyl diphosphate <=> Geranylgeranyl diphosphate. trans,trans-Farnesyl diphosphate + Isopentenyl diphosphate <=> Diphosphate + Geranylgeranyl diphosphate (R02061, EC 2.5.1.29). Catalysed by geranylgeranyl diphosphate synthase, type I: EIZ62_04355, EIZ62_04945, EIZ62_10565, EIZ62_30135.

[Reaction sequence 47]
(1) L-Glutamate <=> L-Glutamyl 5-phosphate. ATP + L-Glutamate <=> ADP + L-Glutamyl 5-phosphate (R00239, EC 2.7.2.11). Catalysed by glutamate 5-kinase: EIZ62_22330.
(2) L-Glutamyl 5-phosphate <=> L-Glutamate 5-semialdehyde. L-Glutamate 5-semialdehyde + Orthophosphate + NADP+ <=> L-Glutamyl 5-phosphate + NADPH + H+ (R03313, EC 1.2.1.41). Catalysed by glutamate-5-semialdehyde dehydrogenase: EIZ62_22340.
(3) L-Glutamate 5-semialdehyde <=> (S)-1-Pyrroline-5-carboxylate. L-Glutamate 5-semialdehyde <=> (S)-1-Pyrroline-5-carboxylate + H2O (R03314). Non-enzymatic.
(4) (S)-1-Pyrroline-5-carboxylate <=> L-Proline. Reaction R01251 (proC), as in step 3 of reaction sequence 44.

[Reaction sequence 48]
(1) Propanoyl-CoA <=> (S)-Methylmalonyl-CoA. ATP + Propanoyl-CoA + HCO3- <=> ADP + Orthophosphate + (S)-Methylmalonyl-CoA (R01859, EC 6.4.1.3). Catalysed by acetyl-CoA/propionyl-CoA/long-chain acyl-CoA carboxylase, biotin carboxylase, biotin carboxyl carrier protein: EIZ62_11945, EIZ62_19165; propionyl-CoA/long-chain acyl-CoA carboxylase carboxyl transferase subunit: EIZ62_11905; acyl-CoA carboxylase epsilon subunit: EIZ62_11910.
(2) (S)-Methylmalonyl-CoA <=> (R)-Methylmalonyl-CoA. (R)-Methylmalonyl-CoA <=> (S)-Methylmalonyl-CoA (R02765, EC 5.1.99.1). Catalysed by methylmalonyl-CoA/ethylmalonyl-CoA epimerase: mce (EIZ62_09545).
(3) (R)-Methylmalonyl-CoA <=> Succinyl-CoA (R00833, EC 5.4.99.2). Catalysed by methylmalonyl-CoA mutase: EIZ62_02485, EIZ62_02490; methylmalonyl-CoA mutase, N-terminal domain: EIZ62_12170.

[Reaction sequence 49]
(1) Pyruvate + Thiamin diphosphate => 2-(alpha-Hydroxyethyl)thiamine diphosphate. Pyruvate + Thiamin diphosphate <=> 2-(alpha-Hydroxyethyl)thiamine diphosphate + CO2 (R00014, EC 1.2.4.1, 2.2.1.6). Catalysed by pyruvate dehydrogenase E1 component: aceE (EIZ62_23150), aceE (EIZ62_24170); acetolactate synthase I/II/III large subunit: EIZ62_08935, EIZ62_21640; acetolactate synthase I/III small subunit: ilvN.
(2) 2-(alpha-Hydroxyethyl)thiamine diphosphate + Enzyme N6-(lipoyl)lysine <=> [Dihydrolipoyllysine-residue acetyltransferase] S-acetyldihydrolipoyllysine + Thiamin diphosphate (R03270, EC 1.2.4.1). Catalysed by pyruvate dehydrogenase E1 component: aceE.
(3) [Dihydrolipoyllysine-residue acetyltransferase] S-acetyldihydrolipoyllysine => Acetyl-CoA + Enzyme N6-(dihydrolipoyl)lysine. Acetyl-CoA + Enzyme N6-(dihydrolipoyl)lysine <=> CoA + [Dihydrolipoyllysine-residue acetyltransferase] S-acetyldihydrolipoyllysine (R02569, EC 2.3.1.12). Catalysed by pyruvate dehydrogenase E2 component (dihydrolipoyllysine-residue acetyltransferase): sucB (EIZ62_24180).
- Alternative to steps 1-3: Pyruvate <=> Acetyl-CoA. Pyruvate + CoA + NAD+ <=> Acetyl-CoA + CO2 + NADH + H+ (R00209, EC 1.2.1.104). Catalysed by pyruvate dehydrogenase E1 component: aceE; dihydrolipoyl dehydrogenase: lpdA; pyruvate dehydrogenase E2 component (dihydrolipoyllysine-residue acetyltransferase): sucB. Alternatively: 2 Reduced ferredoxin + Acetyl-CoA + CO2 + 2 H+ <=> 2 Oxidized ferredoxin + Pyruvate + CoA (R01196, EC 1.2.7.11). Catalysed by 2-oxoglutarate/2-oxoacid ferredoxin oxidoreductase subunit alpha: EIZ62_13335; 2-oxoglutarate/2-oxoacid ferredoxin oxidoreductase subunit beta: EIZ62_13340.
(4) Enzyme N6-(dihydrolipoyl)lysine <=> Enzyme N6-(lipoyl)lysine. Reaction R07618 (lpdA), as in step 6 of reaction sequence 2.

[Reaction sequence 50]
(1) Phosphatidate <=> CDP-diacylglycerol. CTP + Phosphatidate <=> Diphosphate + CDP-diacylglycerol (R01799, EC 2.7.7.41). Catalysed by phosphatidate cytidylyltransferase: EIZ62_08310.
(2) CDP-diacylglycerol <=> Phosphatidylserine. CDP-diacylglycerol + L-Serine <=> CMP + Phosphatidylserine (R01800, EC 2.7.8.8). Catalysed by CDP-diacylglycerol---serine O-phosphatidyltransferase: pssA (EIZ62_05485).
(3) Phosphatidylserine <=> Phosphatidylethanolamine. Phosphatidylserine <=> Phosphatidylethanolamine + CO2 (R02055, EC 4.1.1.65). Catalysed by phosphatidylserine decarboxylase: EIZ62_05480.

[Reaction sequence 51]
(1) D-Fructose 6-phosphate <=> D-Mannose 6-phosphate. D-Mannose 6-phosphate <=> D-Fructose 6-phosphate (R00772, EC 5.3.1.8). Catalysed by mannose-6-phosphate isomerase: manA (EIZ62_20260).
(2) D-Mannose 6-phosphate <=> D-Mannose 1-phosphate (R01818, EC 5.4.2.8). Catalysed by phosphomannomutase: EIZ62_11975, EIZ62_20245; mannose-1-phosphate guanylyltransferase / phosphomannomutase: EIZ62_28315.
(3) D-Mannose 1-phosphate <=> GDP-mannose. GTP + D-Mannose 1-phosphate <=> Diphosphate + GDP-mannose (R00885, EC 2.7.7.13). Catalysed by mannose-1-phosphate guanylyltransferase: EIZ62_20195; mannose-1-phosphate guanylyltransferase / phosphomannomutase: EIZ62_28315.

[Reaction sequence 52 (genes listed for only part of it)]
(1) Putrescine <=> N-Acetylputrescine. Reaction R01156. No gene is listed for this step.
(2) N-Acetylputrescine <=> N4-Acetylaminobutanal. N-Acetylputrescine + H2O + Oxygen <=> N4-Acetylaminobutanal + Ammonia + Hydrogen peroxide (R04025, EC 1.4.3.4). Catalysed by monoamine oxidase: EIZ62_01610.
(3) N4-Acetylaminobutanal <=> 4-Acetamidobutanoate. N4-Acetylaminobutanal + NAD+ + H2O <=> 4-Acetamidobutanoate + NADH + H+ (R05050, EC 1.2.1.3). Catalysed by aldehyde dehydrogenase (NAD+): EIZ62_11995, EIZ62_14295, EIZ62_23460, EIZ62_26650.
(4) 4-Acetamidobutanoate <=> 4-Aminobutanoate. Reaction R01987. No gene is listed for this step.

[Reaction sequence 53]
(1) L-Serine + L-Homocysteine <=> L-Cystathionine. L-Serine + L-Homocysteine <=> L-Cystathionine + H2O (R01290, EC 4.2.1.22). Catalysed by cystathionine beta-synthase: EIZ62_19925.
(2) L-Cystathionine <=> L-Cysteine. L-Cystathionine + H2O <=> L-Cysteine + Ammonia + 2-Oxobutanoate (R01001, EC 4.4.1.1). Catalysed by cystathionine gamma-lyase: EIZ62_16445.

[Reaction sequence 54]
(1) Acetyl-CoA <=> Acetyl phosphate. Acetyl-CoA + Orthophosphate <=> CoA + Acetyl phosphate (R00230, EC 2.3.1.8). Catalysed by phosphate acetyltransferase: EIZ62_09365.
(2) Acetyl phosphate <=> Acetate. ATP + Acetate <=> ADP + Acetyl phosphate (R00315, EC 2.7.2.1). Catalysed by acetate kinase: EIZ62_09370.

[Reaction sequence 55 (genes listed for only part of it)]
(1) Acetyl-CoA <=> Pyruvate. Reaction R01196 (EIZ62_13335, EIZ62_13340), as in the alternative to steps 1-3 of reaction sequence 49.
(2) Pyruvate <=> Phosphoenolpyruvate. ATP + Pyruvate + Orthophosphate <=> AMP + Phosphoenolpyruvate + Diphosphate (R00206, EC 2.7.9.1). Catalysed by pyruvate, orthophosphate dikinase: EIZ62_03115, EIZ62_22720.
(3) Phosphoenolpyruvate <=> Oxaloacetate. Orthophosphate + Oxaloacetate <=> H2O + Phosphoenolpyruvate + CO2 (R00345, EC 4.1.1.31). Catalysed by phosphoenolpyruvate carboxylase: EIZ62_19675.
(4) Oxaloacetate <=> (S)-Malate. Reaction R00342 (EIZ62_12435), as in step 10 of reaction sequence 2.
(5) (S)-Malate <=> Fumarate. Reaction R01082 (EIZ62_11420, EIZ62_11430), as in step 9 of reaction sequence 2.
(6) Fumarate <=> Succinate. Reaction R02164 (EIZ62_03345, EIZ62_11260, EIZ62_12255, EIZ62_03340, EIZ62_11265, EIZ62_12260, EIZ62_03350, sdhC, EIZ62_12250), as in step 8 of reaction sequence 2.
(7) Succinate <=> Succinyl-CoA. Reaction R00405 (sucD, EIZ62_12495), as in step 7 of reaction sequence 2.
(8) Succinyl-CoA <=> 2-Oxoglutarate. Reaction R01197 (EIZ62_13335, EIZ62_13340), as in the alternative to steps 4-5 of reaction sequence 2.
(9) 2-Oxoglutarate <=> Isocitrate. Reaction R00267 (EIZ62_03745, EIZ62_12445), as in step 3 of reaction sequence 2.
(10) Isocitrate <=> cis-Aconitate. Reaction R01900 (acnA), as in step 2 of reaction sequence 2.
(11) cis-Aconitate <=> Citrate. Reaction R01325 (acnA), as in step 2 of reaction sequence 2.
(12) Citrate <=> (3S)-Citryl-CoA. Reaction R01322. No gene is listed for this step.
(13) (3S)-Citryl-CoA <=> Oxaloacetate + Acetyl-CoA. Reaction R00354. No gene is listed for this step.

[Reaction sequence 56 (genes listed for only part of it)]
(1) GTP <=> Formamidopyrimidine nucleoside triphosphate. GTP + H2O <=> Formamidopyrimidine nucleoside triphosphate (R00428, EC 3.5.4.16). Catalysed by GTP cyclohydrolase IA: folE (EIZ62_14235).
(2) Formamidopyrimidine nucleoside triphosphate <=> 2,5-Diaminopyrimidine nucleoside triphosphate. Formamidopyrimidine nucleoside triphosphate + H2O <=> 2,5-Diaminopyrimidine nucleoside triphosphate + Formate (R05046, EC 3.5.4.16). Catalysed by GTP cyclohydrolase IA: folE.
(3) 2,5-Diaminopyrimidine nucleoside triphosphate <=> 2,5-Diamino-6-(5'-triphosphoryl-3',4'-trihydroxy-2'-oxopentyl)-amino-4-oxopyrimidine (R05048, EC 3.5.4.16). Catalysed by GTP cyclohydrolase IA: folE.
(4) 2,5-Diamino-6-(5'-triphosphoryl-3',4'-trihydroxy-2'-oxopentyl)-amino-4-oxopyrimidine <=> 7,8-Dihydroneopterin 3'-triphosphate. 7,8-Dihydroneopterin 3'-triphosphate + H2O <=> 2,5-Diamino-6-(5'-triphosphoryl-3',4'-trihydroxy-2'-oxopentyl)-amino-4-oxopyrimidine (R04639, EC 3.5.4.16). Catalysed by GTP cyclohydrolase IA: folE.
(5) 7,8-Dihydroneopterin 3'-triphosphate <=> Dihydroneopterin phosphate. Reaction R04638. No gene is listed for this step.
(6) Dihydroneopterin phosphate <=> 7,8-Dihydroneopterin. Reaction R04621. No gene is listed for this step.
- Alternative to steps 5-6: 7,8-Dihydroneopterin 3'-triphosphate <=> 7,8-Dihydroneopterin. 7,8-Dihydroneopterin 3'-triphosphate + 3 H2O <=> 7,8-Dihydroneopterin + 3 Orthophosphate (R04620, EC 3.1.3.1). Catalysed by alkaline phosphatase D: EIZ62_03215, EIZ62_10455, EIZ62_23710, EIZ62_24790.
(7) 7,8-Dihydroneopterin <=> 6-(Hydroxymethyl)-7,8-dihydropterin. 7,8-Dihydroneopterin <=> Glycolaldehyde + 6-(Hydroxymethyl)-7,8-dihydropterin (R03504, EC 4.1.2.25). Catalysed by 7,8-dihydroneopterin aldolase/epimerase/oxygenase: folB (EIZ62_14215).
(8) 6-(Hydroxymethyl)-7,8-dihydropterin <=> 6-Hydroxymethyl-7,8-dihydropterin diphosphate. ATP + 6-(Hydroxymethyl)-7,8-dihydropterin <=> AMP + 6-Hydroxymethyl-7,8-dihydropterin diphosphate (R03503, EC 2.7.6.3). Catalysed by 2-amino-4-hydroxy-6-hydroxymethyldihydropteridine diphosphokinase: folK (EIZ62_14220).
(9) From the product of step 7: 6-(Hydroxymethyl)-7,8-dihydropterin <=> Dihydropteroate. 6-(Hydroxymethyl)-7,8-dihydropterin + 4-Aminobenzoate <=> Dihydropteroate + H2O (R03066, EC 2.5.1.15). Catalysed by dihydropteroate synthase: folP (EIZ62_14205).
(10) From the product of step 8: 6-Hydroxymethyl-7,8-dihydropterin diphosphate <=> Dihydropteroate. 6-Hydroxymethyl-7,8-dihydropterin diphosphate + 4-Aminobenzoate <=> Diphosphate + Dihydropteroate (R03067, EC 2.5.1.15). Catalysed by dihydropteroate synthase: folP.
(11) Dihydropteroate <=> Dihydrofolate. ATP + Dihydropteroate + L-Glutamate <=> ADP + Orthophosphate + Dihydrofolate (R02237, EC 6.3.2.12, 6.3.2.17). Catalysed by dihydrofolate synthase / folylpolyglutamate synthase: EIZ62_22175.
(12) Dihydrofolate <=> Tetrahydrofolate. Reaction R00936 or R00939. No gene is listed for this step.

[Reaction sequence 57]
(1) L-Glutamate <=> L-Glutamyl-tRNA(Glu). tRNA(Glu) + L-Glutamate + ATP <=> L-Glutamyl-tRNA(Glu) + Diphosphate + AMP (R05578, EC 6.1.1.17). Catalysed by glutamyl-tRNA synthetase: EIZ62_08660.

The pathway described above: Metabolic pathways - Streptomyces ficellus
KEGG pathway sfic01100
